Transport, Inner Membrane in Achromobacter xylosoxidans (part 3 of 3)
Subsystem of Achromobacter xylosoxidans GCF_001707485.1 (cristalzucsd/Achromobacter_xylosoxidans), a genome-scale metabolic model of Achromobacter xylosoxidans. It holds 271 reactions and 228 genes.
The model file names no subsystems; reactions are grouped by the subsystem or pathway that their identifiers have in BiGG, VMH, KEGG or MetaCyc, so a group may be only a fragment of its pathway.

187. Malate transport via proton symport (2 H) (periplasm) (MALt2_2pp)
   2 H+ [periplasm] + L-Malate [periplasm] -> 2 H+ [cytoplasm] + L-Malate [cytoplasm]
   Genes: G_WP_049075294__46__1 [WP_049075294.1]

188. Fumarate transport via proton symport (2 H) (periplasm) (FUMt2_2pp)
   Fumarate [periplasm] + 2 H+ [periplasm] -> 2 H+ [cytoplasm] + Fumarate [cytoplasm]
   Genes: G_WP_049075294__46__1 [WP_049075294.1]

189. Aspartate transport via proton symport (2 H) (periplasm) (ASPt2_2pp)
   2 H+ [periplasm] + L-Aspartate [periplasm] -> 2 H+ [cytoplasm] + L-Aspartate [cytoplasm]
   Genes: G_WP_049075294__46__1 [WP_049075294.1]

190. L-aspartate transport in via proton symport (periplasm) (ASPt2pp)
   H+ [periplasm] + L-Aspartate [periplasm] -> H+ [cytoplasm] + L-Aspartate [cytoplasm]
   Genes: G_WP_049075294__46__1 [WP_049075294.1]

191. D-alanyl-D-alanine (DalaDala) transport via ABC system (periplasm) (ALAALAabcpp)
   D-Alanyl-D-alanine [periplasm] + ATP [cytoplasm] + H2O [cytoplasm] -> H+ [cytoplasm] + ADP [cytoplasm] + Phosphate [cytoplasm] + D-Alanyl-D-alanine [cytoplasm]
   Genes: (G_WP_068953211__46__1 [WP_068953211.1] and G_WP_049074460__46__1 [WP_049074460.1] and G_WP_068950877__46__1 [WP_068950877.1] and G_WP_049072228__46__1 [WP_049072228.1]) or (G_WP_253184399__46__1 [WP_253184399.1] and G_WP_049072229__46__1 [WP_049072229.1] and G_WP_068953507__46__1 [WP_068953507.1] and G_WP_049074457__46__1 [WP_049074457.1])

192. L-Prolinylglycine (Pro-Gly) transport via ABC system (periplasm) (PROGLYabcpp)
   ATP [cytoplasm] + L-Prolinylglycine [periplasm] + H2O [cytoplasm] -> L-Prolinylglycine [cytoplasm] + H+ [cytoplasm] + ADP [cytoplasm] + Phosphate [cytoplasm]
   Genes: (G_WP_068953211__46__1 [WP_068953211.1] and G_WP_049074460__46__1 [WP_049074460.1] and G_WP_068950877__46__1 [WP_068950877.1] and G_WP_049072228__46__1 [WP_049072228.1]) or (G_WP_253184399__46__1 [WP_253184399.1] and G_WP_049072229__46__1 [WP_049072229.1] and G_WP_068953507__46__1 [WP_068953507.1] and G_WP_049074457__46__1 [WP_049074457.1])

193. L-Cysteinylglycine (Cys-Gly) transport via ABC system (periplasm) (CGLYabcpp)
   ATP [cytoplasm] + Cys Gly [periplasm] + H2O [cytoplasm] -> H+ [cytoplasm] + Cys Gly [cytoplasm] + ADP [cytoplasm] + Phosphate [cytoplasm]
   Genes: G_WP_068953211__46__1 [WP_068953211.1] and (G_WP_068951556__46__1 [WP_068951556.1] or G_WP_068951556__46__1 [WP_068951556.1] or G_WP_253184399__46__1 [WP_253184399.1])

194. Protoheme transport via ABC system (periplasm) (PHEMEabcpp), EC 3.6.3.41
   ATP [cytoplasm] + H2O [cytoplasm] + Protoheme [cytoplasm] -> H+ [cytoplasm] + Protoheme [periplasm] + ADP [cytoplasm] + Phosphate [cytoplasm]
   Genes: (G_WP_068949873__46__1 [WP_068949873.1] or G_WP_068949876__46__1 [WP_068949876.1]) and G_WP_068950128__46__1 [WP_068950128.1] and G_WP_068950129__46__1 [WP_068950129.1] and G_WP_068949876__46__1 [WP_068949876.1]

195. Adenosylcobalamin transport via ABC system (periplasm) (ADOCBLabcpp)
   ATP [cytoplasm] + Adenosylcobalamin [periplasm] + H2O [cytoplasm] -> Adenosylcobalamin [cytoplasm] + H+ [cytoplasm] + ADP [cytoplasm] + Phosphate [cytoplasm]
   Genes: G_WP_068952674__46__1 [WP_068952674.1] and G_WP_068952672__46__1 [WP_068952672.1]

196. Guanosine transport out via proton antiport (periplasm) (GSNt3pp)
   H+ [periplasm] + Guanosine [cytoplasm] -> H+ [cytoplasm] + Guanosine [periplasm]
   Genes: G_WP_068951288__46__1 [WP_068951288.1]

197. Shikimate transport in via proton symport (periplasm) (SKMt2pp)
   H+ [periplasm] + Shikimate [periplasm] -> H+ [cytoplasm] + Shikimate [cytoplasm]
   Genes: G_WP_049074650__46__1 [WP_049074650.1]

198. Chitobiose transport via PEP:Pyr PTS (periplasm) (CHTBSptspp)
   N,N'-diacetylchitobiose [periplasm] + Phosphoenolpyruvate [cytoplasm] -> Diacetylchitobiose-6-phosphate [cytoplasm] + Pyruvate [cytoplasm]
   Genes: G_WP_059269779__46__1 [WP_059269779.1] and G_WP_068950122__46__1 [WP_068950122.1]

199. Cellobiose transport via PEPPyr PTS (CELBpts)
   Phosphoenolpyruvate [cytoplasm] + Cellobiose [extracellular] -> 6-Phospho-beta-D-glucosyl-(1,4)-D-glucose [cytoplasm] + Pyruvate [cytoplasm]
   Genes: G_WP_059269779__46__1 [WP_059269779.1] and G_WP_068950122__46__1 [WP_068950122.1]

200. Autoinducer-2 ABC transporter (AI2abcpp)
   (2R,4S)-2-methyl-2,3,3,4-tetrahydroxytetrahydrofuran [periplasm] + ATP [cytoplasm] + H2O [cytoplasm] -> H+ [cytoplasm] + (2R,4S)-2-methyl-2,3,3,4-tetrahydroxytetrahydrofuran [cytoplasm] + ADP [cytoplasm] + Phosphate [cytoplasm]
   Genes: G_WP_068950416__46__1 [WP_068950416.1]

201. D-glucose transport via ABC system (periplasm) (GLCabcpp), EC 3.6.3.17
   ATP [cytoplasm] + H2O [cytoplasm] + D-Glucose [periplasm] -> H+ [cytoplasm] + ADP [cytoplasm] + Phosphate [cytoplasm] + D-Glucose [cytoplasm]
   Genes: G_WP_068950416__46__1 [WP_068950416.1] and G_WP_253184323__46__1 [WP_253184323.1]

202. D-galactose transport via ABC system (periplasm) (GALabcpp), EC 3.6.3.17
   D-Galactose [periplasm] + ATP [cytoplasm] + H2O [cytoplasm] -> H+ [cytoplasm] + ADP [cytoplasm] + Phosphate [cytoplasm] + D-Galactose [cytoplasm]
   Genes: G_WP_253184323__46__1 [WP_253184323.1] and G_WP_068950416__46__1 [WP_068950416.1]

203. D-ribose transport via ABC system (periplasm) (RIBabcpp), EC 3.6.3.17
   ATP [cytoplasm] + D-Ribose [periplasm] + H2O [cytoplasm] -> H+ [cytoplasm] + D-Ribose [cytoplasm] + ADP [cytoplasm] + Phosphate [cytoplasm]
   Genes: (G_WP_068952850__46__1 [WP_068952850.1] and G_WP_068950416__46__1 [WP_068950416.1]) or (G_WP_253184323__46__1 [WP_253184323.1] and G_WP_068950416__46__1 [WP_068950416.1])

204. D-allose transport via ABC system (periplasm) (ALLabcpp)
   D-Allose [periplasm] + ATP [cytoplasm] + H2O [cytoplasm] -> H+ [cytoplasm] + D-Allose [cytoplasm] + ADP [cytoplasm] + Phosphate [cytoplasm]
   Genes: G_WP_068950416__46__1 [WP_068950416.1]

205. D-xylose transport via ABC system (periplasm) (XYLabcpp)
   ATP [cytoplasm] + D-Xylose [periplasm] + H2O [cytoplasm] -> H+ [cytoplasm] + ADP [cytoplasm] + Phosphate [cytoplasm] + D-Xylose [cytoplasm]
   Genes: G_WP_049072708__46__1 [WP_049072708.1] and G_WP_068950416__46__1 [WP_068950416.1] and G_WP_253184323__46__1 [WP_253184323.1]

206. Arsenite efflux via ATP hydrolysis (periplasm) (ASO3t8pp), EC 3.6.3.16
   Arsenite [cytoplasm] + ATP [cytoplasm] + H2O [cytoplasm] -> H+ [cytoplasm] + ADP [cytoplasm] + Phosphate [cytoplasm] + Arsenite [periplasm]
   Genes: G_WP_068951875__46__1 [WP_068951875.1]

207. 3-hydroxycinnamic acid transport via proton symport, reversible (periplasm) (HCINNMt2rpp)
   H+ [periplasm] + 3-hydroxycinnamic acid [periplasm] <-> H+ [cytoplasm] + 3-hydroxycinnamic acid [cytoplasm]
   Genes: G_WP_068949896__46__1 [WP_068949896.1]

208. 3-(3-hydroxyphenyl)propionate transport via proton symport, reversible (periplasm) (HPPPNt2rpp)
   H+ [periplasm] + 3-(3-hydroxy-phenyl)propionate [periplasm] <-> H+ [cytoplasm] + 3-(3-hydroxy-phenyl)propionate [cytoplasm]
   Genes: G_WP_068949896__46__1 [WP_068949896.1]

209. Methanesulfonate transport via ABC system (periplasm) (MSO3abcpp)
   ATP [cytoplasm] + H2O [cytoplasm] + Methanesulfonate [periplasm] -> H+ [cytoplasm] + ADP [cytoplasm] + Phosphate [cytoplasm] + Methanesulfonate [cytoplasm]
   Genes: (G_WP_232734961__46__1 [WP_232734961.1] and G_WP_059269033__46__1 [WP_059269033.1] and G_WP_068951376__46__1 [WP_068951376.1]) or G_WP_171905015__46__1 [WP_171905015.1] or G_WP_253184372__46__1 [WP_253184372.1]

210. Sulfoacetate transport via ABC system (periplasm) (SULFACabcpp)
   ATP [cytoplasm] + Sulfoacetate [periplasm] + H2O [cytoplasm] -> H+ [cytoplasm] + Sulfoacetate [cytoplasm] + ADP [cytoplasm] + Phosphate [cytoplasm]
   Genes: (G_WP_232734961__46__1 [WP_232734961.1] and G_WP_059269033__46__1 [WP_059269033.1] and G_WP_068951376__46__1 [WP_068951376.1]) or G_WP_253184372__46__1 [WP_253184372.1] or G_WP_171905015__46__1 [WP_171905015.1]

211. Ethanesulfonate transport via ABC system (periplasm) (ETHSO3abcpp)
   ATP [cytoplasm] + H2O [cytoplasm] + Ethanesulfonate [periplasm] -> H+ [cytoplasm] + ADP [cytoplasm] + Phosphate [cytoplasm] + Ethanesulfonate [cytoplasm]
   Genes: G_WP_232734961__46__1 [WP_232734961.1] and G_WP_059269033__46__1 [WP_059269033.1] and G_WP_068951376__46__1 [WP_068951376.1]

212. Allantoin transport in via proton symport (periplasm) (ALLTNt2rpp)
   H+ [periplasm] + Allantoin [periplasm] <-> H+ [cytoplasm] + Allantoin [cytoplasm]
   Genes: G_WP_049077710__46__1 [WP_049077710.1]

213. Aerobactin transport via ABC system (periplasm) (ARBTNabcpp)
   ATP [cytoplasm] + Aerobactin [periplasm] + H2O [cytoplasm] -> H+ [cytoplasm] + ADP [cytoplasm] + Phosphate [cytoplasm] + Aerobactin [cytoplasm]
   Genes: G_WP_068952674__46__1 [WP_068952674.1] or G_WP_068951931__46__1 [WP_068951931.1]

214. Orotate transport via proton symport (2 H) (periplasm) (OROTt2_2pp)
   2 H+ [periplasm] + Orotate [periplasm] -> 2 H+ [cytoplasm] + Orotate [cytoplasm]
   Genes: G_WP_068950348__46__1 [WP_068950348.1]

215. Coprogen transport via ABC system (periplasm) (CPGNabcpp)
   ATP [cytoplasm] + H2O [cytoplasm] + Coprogen [periplasm] -> H+ [cytoplasm] + ADP [cytoplasm] + Phosphate [cytoplasm] + Coprogen [cytoplasm]
   Genes: G_WP_068952674__46__1 [WP_068952674.1] and G_WP_068951931__46__1 [WP_068951931.1]

216. Cyanate transport via proton symport (periplasm) (CYNTt2pp)
   H+ [periplasm] + Cyanate [periplasm] -> H+ [cytoplasm] + Cyanate [cytoplasm]
   Genes: G_WP_139122237__46__1 [WP_139122237.1]

217. D-xylose transport in via proton symport (periplasm) (XYLt2pp)
   H+ [periplasm] + D-Xylose [periplasm] -> H+ [cytoplasm] + D-Xylose [cytoplasm]
   Genes: G_WP_068950956__46__1 [WP_068950956.1]

218. Deoxyinosine transport in via proton symport (periplasm) (DINSt2pp)
   Deoxyinosine [periplasm] + H+ [periplasm] -> H+ [cytoplasm] + Deoxyinosine [cytoplasm]
   Genes: G_WP_068953235__46__1 [WP_068953235.1]

219. Methylpshophonic acid abc transporter (MEPNabcpp)
   Methylphosphonic acid [periplasm] + ATP [cytoplasm] + H2O [cytoplasm] -> H+ [cytoplasm] + Methylphosphonic acid [cytoplasm] + ADP [cytoplasm] + Phosphate [cytoplasm]
   Genes: phnE [WP_020926712.1] and G_WP_068952089__46__1 [WP_068952089.1] and (G_WP_049075533__46__1 [WP_049075533.1] or G_WP_049075533__46__1 [WP_049075533.1])

220. Maltose transport via ABC system (periplasm) (MALTabcpp), EC 3.6.3.19
   Maltose [periplasm] + ATP [cytoplasm] + H2O [cytoplasm] -> H+ [cytoplasm] + Maltose [cytoplasm] + ADP [cytoplasm] + Phosphate [cytoplasm]
   Genes: I6I48_RS04530 [WP_020925717.1] and G_WP_068951349__46__1 [WP_068951349.1] and G_WP_059269230__46__1 [WP_059269230.1] and G_WP_049071108__46__1 [WP_049071108.1] and G_WP_049071112__46__1 [WP_049071112.1] and G_WP_068950189__46__1 [WP_068950189.1] and G_WP_054417801__46__1 [WP_054417801.1] and G_WP_068950655__46__1 [WP_068950655.1] and G_WP_049074007__46__1 [WP_049074007.1] and G_WP_063583901__46__1 [WP_063583901.1] and G_WP_054417510__46__1 [WP_054417510.1] and G_WP_139122144__46__1 [WP_139122144.1] and G_WP_068953493__46__1 [WP_068953493.1] and G_WP_049075403__46__1 [WP_049075403.1] and G_WP_054414558__46__1 [WP_054414558.1] and G_WP_049078166__46__1 [WP_049078166.1]

221. Maltohexaose transport via ABC system (periplasm) (MALTHXabcpp)
   ATP [cytoplasm] + H2O [cytoplasm] + Maltohexaose [periplasm] -> H+ [cytoplasm] + ADP [cytoplasm] + Phosphate [cytoplasm] + Maltohexaose [cytoplasm]
   Genes: I6I48_RS04530 [WP_020925717.1] and G_WP_068951349__46__1 [WP_068951349.1] and G_WP_059269230__46__1 [WP_059269230.1] and G_WP_049071108__46__1 [WP_049071108.1] and G_WP_049071112__46__1 [WP_049071112.1] and G_WP_068950189__46__1 [WP_068950189.1] and G_WP_054417801__46__1 [WP_054417801.1] and G_WP_068950655__46__1 [WP_068950655.1] and G_WP_049074007__46__1 [WP_049074007.1] and G_WP_063583901__46__1 [WP_063583901.1] and G_WP_054417510__46__1 [WP_054417510.1] and G_WP_139122144__46__1 [WP_139122144.1] and G_WP_068953493__46__1 [WP_068953493.1] and G_WP_049075403__46__1 [WP_049075403.1] and G_WP_054414558__46__1 [WP_054414558.1] and G_WP_049078166__46__1 [WP_049078166.1]

222. Maltotriose transport via ABC system (periplasm) (MALTTRabcpp), EC 3.6.3
   ATP [cytoplasm] + Maltotriose [periplasm] + H2O [cytoplasm] -> H+ [cytoplasm] + ADP [cytoplasm] + Phosphate [cytoplasm] + Maltotriose [cytoplasm]
   Genes: I6I48_RS04530 [WP_020925717.1] and G_WP_068951349__46__1 [WP_068951349.1] and G_WP_059269230__46__1 [WP_059269230.1] and G_WP_049071108__46__1 [WP_049071108.1] and G_WP_049071112__46__1 [WP_049071112.1] and G_WP_068950189__46__1 [WP_068950189.1] and G_WP_054417801__46__1 [WP_054417801.1] and G_WP_068950655__46__1 [WP_068950655.1] and G_WP_049074007__46__1 [WP_049074007.1] and G_WP_063583901__46__1 [WP_063583901.1] and G_WP_054417510__46__1 [WP_054417510.1] and G_WP_139122144__46__1 [WP_139122144.1] and G_WP_068953493__46__1 [WP_068953493.1] and G_WP_049075403__46__1 [WP_049075403.1] and G_WP_054414558__46__1 [WP_054414558.1] and G_WP_049078166__46__1 [WP_049078166.1]

223. Maltotetraose transport via ABC system (periplasm) (MALTTTRabcpp), EC 3.6.3
   Maltotetraose [periplasm] + ATP [cytoplasm] + H2O [cytoplasm] -> H+ [cytoplasm] + ADP [cytoplasm] + Phosphate [cytoplasm] + Maltotetraose [cytoplasm]
   Genes: I6I48_RS04530 [WP_020925717.1] and G_WP_068951349__46__1 [WP_068951349.1] and G_WP_059269230__46__1 [WP_059269230.1] and G_WP_049071108__46__1 [WP_049071108.1] and G_WP_049071112__46__1 [WP_049071112.1] and G_WP_068950189__46__1 [WP_068950189.1] and G_WP_054417801__46__1 [WP_054417801.1] and G_WP_068950655__46__1 [WP_068950655.1] and G_WP_049074007__46__1 [WP_049074007.1] and G_WP_063583901__46__1 [WP_063583901.1] and G_WP_054417510__46__1 [WP_054417510.1] and G_WP_139122144__46__1 [WP_139122144.1] and G_WP_068953493__46__1 [WP_068953493.1] and G_WP_049075403__46__1 [WP_049075403.1] and G_WP_054414558__46__1 [WP_054414558.1] and G_WP_049078166__46__1 [WP_049078166.1]

224. L-asparagine reversible transport via proton symport (periplasm) (ASNt2rpp)
   H+ [periplasm] + L-Asparagine [periplasm] <-> H+ [cytoplasm] + L-Asparagine [cytoplasm]
   Genes: G_WP_059268995__46__1 [WP_059268995.1]

225. D-serine transport in via proton symport (periplasm) (DSERt2pp)
   H+ [periplasm] + D-Serine [periplasm] -> H+ [cytoplasm] + D-Serine [cytoplasm]
   Genes: G_WP_059268995__46__1 [WP_059268995.1]

226. L-alanine transport in via proton symport (periplasm) (ALAt2pp)
   H+ [periplasm] + L-Alanine [periplasm] -> H+ [cytoplasm] + L-Alanine [cytoplasm]
   Genes: G_WP_059268995__46__1 [WP_059268995.1]

227. Beta-alanine transport in via proton symport (periplasm) (BALAt2pp)
   H+ [periplasm] + Beta-Alanine [periplasm] -> Beta-Alanine [cytoplasm] + H+ [cytoplasm]
   Genes: G_WP_059268995__46__1 [WP_059268995.1]

228. D-alanine transport in via proton symport (periplasm) (DALAt2pp)
   H+ [periplasm] + D-Alanine [periplasm] -> H+ [cytoplasm] + D-Alanine [cytoplasm]
   Genes: G_WP_059268995__46__1 [WP_059268995.1]

229. F- efflux transport (Ftpp)
   Fluoride [cytoplasm] -> Fluoride [periplasm]
   Genes: G_WP_059269759__46__1 [WP_059269759.1]

230. L-threonine transport via ABC system (periplasm) (THRabcpp)
   ATP [cytoplasm] + L-Threonine [periplasm] + H2O [cytoplasm] -> L-Threonine [cytoplasm] + H+ [cytoplasm] + ADP [cytoplasm] + Phosphate [cytoplasm]
   Genes: (G_WP_068950425__46__1 [WP_068950425.1] or G_WP_049073552__46__1 [WP_049073552.1] or G_WP_049073552__46__1 [WP_049073552.1] or G_WP_059273008__46__1 [WP_059273008.1] or G_WP_054430083__46__1 [WP_054430083.1] or G_WP_006386225__46__1 [WP_006386225.1] or G_WP_024070589__46__1 [WP_024070589.1]) and (G_WP_068949967__46__1 [WP_068949967.1] or G_WP_049073492__46__1 [WP_049073492.1] or G_WP_006383977__46__1 [WP_006383977.1] or G_WP_049072693__46__1 [WP_049072693.1] or G_WP_054419393__46__1 [WP_054419393.1] or G_WP_049076628__46__1 [WP_049076628.1]) and (G_WP_049073550__46__1 [WP_049073550.1] or G_WP_054415860__46__1 [WP_054415860.1] or G_WP_068952224__46__1 [WP_068952224.1]) and (G_WP_068949968__46__1 [WP_068949968.1] or G_WP_049073110__46__1 [WP_049073110.1] or I6I48_RS01795 [WP_006386228.1]) and (G_WP_049073548__46__1 [WP_049073548.1] or G_WP_049073541__46__1 [WP_049073541.1])

231. L-threonine efflux transport via proton antiport (periplasm) (THRt2pp)
   L-Threonine [cytoplasm] + H+ [periplasm] -> H+ [cytoplasm] + L-Threonine [periplasm]
   Genes: G_WP_049076681__46__1 [WP_049076681.1]

232. L-threonine reversible transport via proton symport (periplasm) (THRt2rpp)
   H+ [periplasm] + L-Threonine [periplasm] -> L-Threonine [cytoplasm] + H+ [cytoplasm]
   Genes: G_WP_080977447__46__1 [WP_080977447.1] or G_WP_049074278__46__1 [WP_049074278.1]

233. L-threonine  via sodium symport (periplasm) (THRt4pp)
   Sodium [periplasm] + L-Threonine [periplasm] -> L-Threonine [cytoplasm] + Sodium [cytoplasm]
   Genes: G_WP_068950897__46__1 [WP_068950897.1]

234. L-serine via sodium symport (periplasm) (SERt4pp)
   Sodium [periplasm] + L-Serine [periplasm] -> L-Serine [cytoplasm] + Sodium [cytoplasm]

235. L-serine export via facilitated transport (SERtpp)
   L-Serine [cytoplasm] -> L-Serine [periplasm]
   Genes: G_WP_049070341__46__1 [WP_049070341.1]

236. L-serine reversible transport via proton symport (periplasm) (SERt2rpp)
   H+ [periplasm] + L-Serine [periplasm] -> H+ [cytoplasm] + L-Serine [cytoplasm]

237. L-cysteine export via facilitated transport (CYStpp)
   L-Cysteine [cytoplasm] -> L-Cysteine [periplasm]
   Genes: G_WP_049070341__46__1 [WP_049070341.1] or G_WP_049076948__46__1 [WP_049076948.1] or G_WP_054419531__46__1 [WP_054419531.1] or G_WP_049070470__46__1 [WP_049070470.1] or G_WP_049070507__46__1 [WP_049070507.1] or G_WP_054416327__46__1 [WP_054416327.1] or G_WP_049074829__46__1 [WP_049074829.1] or G_WP_059270513__46__1 [WP_059270513.1] or G_WP_054417429__46__1 [WP_054417429.1] or G_WP_049076677__46__1 [WP_049076677.1] or G_WP_049076798__46__1 [WP_049076798.1] or G_WP_049076798__46__1 [WP_049076798.1]

238. L-cysteine uptake via ABC system (periplasm) (CYSabcpp), EC 3.6.3.21
   ATP [cytoplasm] + L-Cysteine [periplasm] + H2O [cytoplasm] -> H+ [cytoplasm] + ADP [cytoplasm] + Phosphate [cytoplasm] + L-Cysteine [cytoplasm]
   Genes: G_WP_049075199__46__1 [WP_049075199.1] and G_WP_068950697__46__1 [WP_068950697.1] and G_WP_049078048__46__1 [WP_049078048.1]

239. L-cysteine export via ABC system (cytoplasm to periplasm) (CYSabc2pp), EC 3.6.3.21
   L-Cysteine [cytoplasm] + ATP [cytoplasm] + H2O [cytoplasm] -> H+ [cytoplasm] + ADP [cytoplasm] + Phosphate [cytoplasm] + L-Cysteine [periplasm]
   Genes: G_WP_068951298__46__1 [WP_068951298.1] and G_WP_068950389__46__1 [WP_068950389.1]

240. Uracil transport in via proton symport (periplasm) (URAt2pp)
   H+ [periplasm] + Uracil [periplasm] -> H+ [cytoplasm] + Uracil [cytoplasm]
   Genes: G_WP_049075381__46__1 [WP_049075381.1] or G_WP_049075381__46__1 [WP_049075381.1]

241. Uracil export via facillitated diffusion (periplasm) (URAtpp)
   Uracil [cytoplasm] -> Uracil [periplasm]

242. L-lysine transport out via proton antiport (cytoplasm to periplasm) (LYSt3pp)
   H+ [periplasm] + L-Lysine [cytoplasm] -> H+ [cytoplasm] + L-Lysine [periplasm]
   Genes: G_WP_068949897__46__1 [WP_068949897.1] or G_WP_049076948__46__1 [WP_049076948.1] or G_WP_054419531__46__1 [WP_054419531.1] or G_WP_049070470__46__1 [WP_049070470.1] or G_WP_049070507__46__1 [WP_049070507.1] or G_WP_054416327__46__1 [WP_054416327.1] or G_WP_049074829__46__1 [WP_049074829.1] or G_WP_059270513__46__1 [WP_059270513.1] or G_WP_054417429__46__1 [WP_054417429.1] or G_WP_049076677__46__1 [WP_049076677.1] or G_WP_049076798__46__1 [WP_049076798.1] or G_WP_049076798__46__1 [WP_049076798.1]

243. L-lysine transport in via proton symport (periplasm) (LYSt2pp)
   H+ [periplasm] + L-Lysine [periplasm] -> H+ [cytoplasm] + L-Lysine [cytoplasm]
   Genes: G_WP_063581706__46__1 [WP_063581706.1] or G_WP_054447476__46__1 [WP_054447476.1]

244. L-lysine transport via ABC system (periplasm) (LYSabcpp), EC 3.6.3.21
   ATP [cytoplasm] + H2O [cytoplasm] + L-Lysine [periplasm] -> H+ [cytoplasm] + ADP [cytoplasm] + Phosphate [cytoplasm] + L-Lysine [cytoplasm]
   Genes: G_WP_068950072__46__1 [WP_068950072.1] and G_WP_049078048__46__1 [WP_049078048.1] and G_WP_068950697__46__1 [WP_068950697.1]

245. L-arginine transport out via proton antiport (cytoplasm to periplasm) (ARGt3pp)
   L-Arginine [cytoplasm] + H+ [periplasm] -> H+ [cytoplasm] + L-Arginine [periplasm]
   Genes: G_WP_068949897__46__1 [WP_068949897.1] or G_WP_049076948__46__1 [WP_049076948.1]

246. L-arginine transport via ABC system (periplasm) (ARGabcpp), EC 3.6.3.21
   ATP [cytoplasm] + H2O [cytoplasm] + L-Arginine [periplasm] -> H+ [cytoplasm] + L-Arginine [cytoplasm] + ADP [cytoplasm] + Phosphate [cytoplasm]
   Genes: (G_WP_049074185__46__1 [WP_049074185.1] and G_WP_049078048__46__1 [WP_049078048.1] and G_WP_068950697__46__1 [WP_068950697.1]) or (G_WP_068950072__46__1 [WP_068950072.1] and G_WP_049078048__46__1 [WP_049078048.1] and I6I48_RS21070 [WP_006384524.1] and G_WP_049074185__46__1 [WP_049074185.1] and G_WP_026383076__46__1 [WP_026383076.1])

247. Arginine/agmatine antiport (periplasm) (ARGAGMt7pp)
   Agmatine [cytoplasm] + L-Arginine [periplasm] <-> L-Arginine [cytoplasm] + Agmatine [periplasm]
   Genes: G_WP_068950124__46__1 [WP_068950124.1]

248. Choline transport via proton antiport (periplasm) (CHLt3pp)
   H+ [periplasm] + Choline [cytoplasm] -> H+ [cytoplasm] + Choline [periplasm]
   Genes: G_WP_049071779__46__1 [WP_049071779.1]

249. Choline transport via proton symport (periplasm) (CHLt2pp)
   H+ [periplasm] + Choline [periplasm] -> H+ [cytoplasm] + Choline [cytoplasm]
   Genes: G_WP_059269494__46__1 [WP_059269494.1]

250. Choline transport via ABC system (periplasm) (CHLabcpp)
   ATP [cytoplasm] + Choline [periplasm] + H2O [cytoplasm] -> H+ [cytoplasm] + Choline [cytoplasm] + ADP [cytoplasm] + Phosphate [cytoplasm]
   Genes: G_WP_049072697__46__1 [WP_049072697.1] and G_WP_049072699__46__1 [WP_049072699.1] and G_WP_054416361__46__1 [WP_054416361.1]

251. L-tryptophan transport out (periplasm) (TRPtipp)
   L-Tryptophan [cytoplasm] -> L-Tryptophan [periplasm]
   Genes: G_WP_049072555__46__1 [WP_049072555.1]

252. L-tryptophan reversible transport via proton symport (periplasm) (TRPt2rpp)
   H+ [periplasm] + L-Tryptophan [periplasm] <-> H+ [cytoplasm] + L-Tryptophan [cytoplasm]
   Genes: G_WP_059268995__46__1 [WP_059268995.1]

253. L-tyrosine transport out (periplasm) (TYRtipp)
   L-Tyrosine [cytoplasm] -> L-Tyrosine [periplasm]
   Genes: G_WP_049072555__46__1 [WP_049072555.1]

254. L-tyrosine reversible transport via proton symport (periplasm) (TYRt2rpp)
   L-Tyrosine [periplasm] + H+ [periplasm] <-> H+ [cytoplasm] + L-Tyrosine [cytoplasm]
   Genes: G_WP_059268995__46__1 [WP_059268995.1]

255. Spermidine transport out via proton antiport (periplasm) (SPMDt3pp)
   H+ [periplasm] + Spermidine [cytoplasm] -> H+ [cytoplasm] + Spermidine [periplasm]
   Genes: G_WP_049071779__46__1 [WP_049071779.1]

256. Spermidine transport via ABC system (periplasm) (SPMDabcpp), EC 3.6.3.31
   ATP [cytoplasm] + Spermidine [periplasm] + H2O [cytoplasm] -> H+ [cytoplasm] + ADP [cytoplasm] + Phosphate [cytoplasm] + Spermidine [cytoplasm]
   Genes: (G_WP_059269696__46__1 [WP_059269696.1] and I6I48_RS14695 [WP_006384055.1] and G_WP_068952579__46__1 [WP_068952579.1] and G_WP_049072628__46__1 [WP_049072628.1]) or G_WP_054418645__46__1 [WP_054418645.1]

257. L-phenylalanine transport out (periplasm) (PHEtipp)
   L-Phenylalanine [cytoplasm] -> L-Phenylalanine [periplasm]
   Genes: G_WP_049072555__46__1 [WP_049072555.1]

258. L-phenylalanine reversible transport via proton symport (periplasm) (PHEt2rpp)
   H+ [periplasm] + L-Phenylalanine [periplasm] <-> H+ [cytoplasm] + L-Phenylalanine [cytoplasm]
   Genes: G_WP_059268995__46__1 [WP_059268995.1]

259. Glycine transport via facillitated diffusion (GLYtpp)
   Glycine [cytoplasm] <-> Glycine [periplasm]
   Genes: G_WP_049073162__46__1 [WP_049073162.1]

260. Glycine transport in via proton symport (periplasm) (GLYt2pp)
   H+ [periplasm] + Glycine [periplasm] -> H+ [cytoplasm] + Glycine [cytoplasm]
   Genes: G_WP_059269494__46__1 [WP_059269494.1] or G_WP_059268995__46__1 [WP_059268995.1]

261. Manganese (Mn+2) transport in via proton symport (periplasm) (MNt2pp)
   H+ [periplasm] + Manganese [periplasm] -> H+ [cytoplasm] + Manganese [cytoplasm]
   Genes: G_WP_059271459__46__1 [WP_059271459.1]

262. Manganese transport in via permease (no H+) (MN2tipp)
   Manganese [cytoplasm] -> Manganese [periplasm]
   Genes: G_WP_054417730__46__1 [WP_054417730.1]

263. Reduced glutathione via ABC system (periplasm) (GTHRDabcpp)
   ATP [cytoplasm] + H2O [cytoplasm] + Reduced glutathione [periplasm] -> H+ [cytoplasm] + Reduced glutathione [cytoplasm] + ADP [cytoplasm] + Phosphate [cytoplasm]
   Genes: G_WP_049072230__46__1 [WP_049072230.1] and G_WP_049072229__46__1 [WP_049072229.1] and (G_WP_059269548__46__1 [WP_059269548.1] or G_WP_059269548__46__1 [WP_059269548.1] or G_WP_059269548__46__1 [WP_059269548.1] or G_WP_104010920__46__1 [WP_104010920.1]) and G_WP_049072228__46__1 [WP_049072228.1]

264. Glutathione export via ABC system (cytoplasm to periplasm) (GTHRDabc2pp)
   Reduced glutathione [cytoplasm] + ATP [cytoplasm] + H2O [cytoplasm] -> H+ [cytoplasm] + ADP [cytoplasm] + Phosphate [cytoplasm] + Reduced glutathione [periplasm]
   Genes: G_WP_068950388__46__1 [WP_068950388.1] and (G_WP_068950389__46__1 [WP_068950389.1] or G_WP_068950389__46__1 [WP_068950389.1])

265. L-carnitine/D-carnitine antiporter (periplasm) (CRNt8pp)
   L-Carnitine [periplasm] + D-Carnitine [cytoplasm] -> D-Carnitine [periplasm] + L-Carnitine [cytoplasm]
   Genes: G_WP_059269494__46__1 [WP_059269494.1]

266. D-carnitine outward transport (H+ antiport) (CRNDt2rpp)
   H+ [periplasm] + D-Carnitine [periplasm] <-> H+ [cytoplasm] + D-Carnitine [cytoplasm]
   Genes: G_WP_063582370__46__1 [WP_063582370.1]

267. Glycine betaine transport via proton symport (periplasm) (GLYBt2pp)
   H+ [periplasm] + Glycine betaine [periplasm] -> H+ [cytoplasm] + Glycine betaine [cytoplasm]
   Genes: (G_WP_081330439__46__1 [WP_081330439.1] and G_WP_063582370__46__1 [WP_063582370.1]) or G_WP_059269494__46__1 [WP_059269494.1]

268. Glycine betaine transport via proton antiport (periplasm) (GLYBt3pp)
   Glycine betaine [cytoplasm] + H+ [periplasm] -> H+ [cytoplasm] + Glycine betaine [periplasm]
   Genes: G_WP_049072699__46__1 [WP_049072699.1]

269. Glycine betaine transport via ABC system (periplasm) (GLYBabcpp)
   ATP [cytoplasm] + H2O [cytoplasm] + Glycine betaine [periplasm] -> H+ [cytoplasm] + Glycine betaine [cytoplasm] + ADP [cytoplasm] + Phosphate [cytoplasm]
   Genes: G_WP_049072699__46__1 [WP_049072699.1]

270. Inosine transport in via proton symport (periplasm) (INSt2pp)
   H+ [periplasm] + Inosine [periplasm] -> H+ [cytoplasm] + Inosine [cytoplasm]
   Genes: G_WP_054418758__46__1 [WP_054418758.1] and G_WP_068951769__46__1 [WP_068951769.1]

271. Inosine transport out via proton antiport (perisplasm) (INSt3pp)
   H+ [periplasm] + Inosine [cytoplasm] -> H+ [cytoplasm] + Inosine [periplasm]
   Genes: G_WP_068951288__46__1 [WP_068951288.1]